SRR9274701.asm1 (Gibbons-Lab/2021_microbiome_course_data): Central Metabolism
Organism: an organism or community that the file does not name
3 reactions and 3 genes.
The model file names no subsystems; reactions are grouped by the subsystem or pathway that their identifiers have in BiGG, VMH, KEGG or MetaCyc, so a group may be only a fragment of its pathway.

- 3-Hydroxypropanal + H+ + NADH <=> 1,3-Propanediol + NAD+ in the cytosol. 1,3-propanediol dehydrogenase (EC 1.1.1.202), encoded by k141_41_63. Rhea 23188, 23189; KEGG R03119; MetaNetX MNXR94691.
- 2 H+ [periplasm] + Menaquinone 8 [cytosol] + Succinate [cytosol] => Fumarate [cytosol] + 2 H+ [cytosol] + Menaquinol 8 [cytosol]. Fumarate reductase / succinate dehydrogenase (irreversible) (periplasmic, membrane potential dissipating), encoded by k141_9_15. MetaNetX MNXR99638.
- ATP + Phosphate + Pyruvate => AMP + H+ + Phosphoenolpyruvate + Diphosphate in the cytosol. Pyruvate,phosphate dikinase. (EC 2.7.9.1), encoded by k141_23_70. Rhea 10756, 10757; KEGG R00206; MetaNetX MNXR103107.